# Metabolic pathways - Mesomycoplasma hyorhinis GDL-1
KEGG pathway mhh01100
Organism: Mesomycoplasma hyorhinis GDL-1 (Prokaryotes > Bacteria > Mycoplasmatota > Mesomycoplasma)
The steps and any description are KEGG's general ones. This genome's genes are matched to them by orthology.
Class: Pathway map

Glycolysis (Embden-Meyerhof pathway), glucose => pyruvate (module M00001, complete in this genome)
Step 1: alpha-D-Glucose <=> alpha-D-Glucose 6-phosphate. ATP + alpha-D-Glucose <=> ADP + alpha-D-Glucose 6-phosphate (R01786, EC 2.7.1.2). Catalysed by glucokinase: MYM_0174.
Step 2: alpha-D-Glucose 6-phosphate <=> D-Fructose 6-phosphate (R13199, EC 5.3.1.9). Catalysed by glucose-6-phosphate isomerase: pgi (MYM_0635), MYM_0636.
Step 3: D-Fructose 6-phosphate <=> D-Fructose 1,6-bisphosphate. ATP + D-Fructose 6-phosphate <=> ADP + D-Fructose 1,6-bisphosphate (R00756, EC 2.7.1.11). Catalysed by 6-phosphofructokinase 1: pfkA (MYM_0585).
Step 4: D-Fructose 1,6-bisphosphate <=> Glycerone phosphate + D-Glyceraldehyde 3-phosphate (R01068, EC 4.1.2.13). Catalysed by fructose-bisphosphate aldolase, class II: fba (MYM_0096).
Step 5: Glycerone phosphate <=> D-Glyceraldehyde 3-phosphate. D-Glyceraldehyde 3-phosphate <=> Glycerone phosphate (R01015, EC 5.3.1.1). Catalysed by triosephosphate isomerase (TIM): tpiA (MYM_0166).
Step 6: D-Glyceraldehyde 3-phosphate <=> 3-Phospho-D-glyceroyl phosphate. D-Glyceraldehyde 3-phosphate + Orthophosphate + NAD+ <=> 3-Phospho-D-glyceroyl phosphate + NADH + H+ (R01061, EC 1.2.1.12). Catalysed by glyceraldehyde 3-phosphate dehydrogenase (phosphorylating): gap (MYM_0671).
Step 7: 3-Phospho-D-glyceroyl phosphate <=> 3-Phospho-D-glycerate. ATP + 3-Phospho-D-glycerate <=> ADP + 3-Phospho-D-glyceroyl phosphate (R01512, EC 2.7.2.3). Catalysed by phosphoglycerate kinase: pgk (MYM_0459).
Step 8: 3-Phospho-D-glycerate <=> 2-Phospho-D-glycerate. 2-Phospho-D-glycerate <=> 3-Phospho-D-glycerate (R01518, EC 5.4.2.12). Catalysed by 2,3-bisphosphoglycerate-independent phosphoglycerate mutase: gpmI (MYM_0644).
Step 9: 2-Phospho-D-glycerate <=> Phosphoenolpyruvate. 2-Phospho-D-glycerate <=> Phosphoenolpyruvate + H2O (R00658, EC 4.2.1.11). Catalysed by enolase 1/2/3: eno (MYM_0497).
Step 10: Phosphoenolpyruvate <=> Pyruvate. ATP + Pyruvate <=> ADP + Phosphoenolpyruvate (R00200, EC 2.7.1.40). Catalysed by pyruvate kinase: pyk (MYM_0534).

Phosphate acetyltransferase-acetate kinase pathway, acetyl-CoA => acetate (module M00579, complete in this genome)
Step 1: Acetyl-CoA <=> Acetyl phosphate. Acetyl-CoA + Orthophosphate <=> CoA + Acetyl phosphate (R00230, EC 2.3.1.8). Catalysed by phosphate acetyltransferase: pta (MYM_0281).
Step 2: Acetyl phosphate <=> Acetate. ATP + Acetate <=> ADP + Acetyl phosphate (R00315, EC 2.7.2.1). Catalysed by acetate kinase: ackA (MYM_0280).

Reductive pentose phosphate cycle (Calvin cycle) (module M00165, partly present)
Step 1: CO2 + D-Ribulose 1,5-bisphosphate <=> 3-Phospho-D-glycerate. Reaction R00024. No gene is listed for this step.
Step 2: 3-Phospho-D-glycerate <=> 3-Phospho-D-glyceroyl phosphate. Reaction R01512 (pgk), as in step 7 of module M00001.
Step 3: 3-Phospho-D-glyceroyl phosphate <=> D-Glyceraldehyde 3-phosphate. Reaction R01061 (gap), as in step 6 of module M00001.
Step 4: D-Glyceraldehyde 3-phosphate <=> Glycerone phosphate. Reaction R01015 (tpiA), as in step 5 of module M00001.
Step 5: D-Glyceraldehyde 3-phosphate + Glycerone phosphate <=> D-Fructose 1,6-bisphosphate. Reaction R01068 (fba), as in step 4 of module M00001.
Step 6: D-Fructose 1,6-bisphosphate <=> D-Fructose 6-phosphate. Reaction R00762. No gene is listed for this step.
Step 7: D-Fructose 6-phosphate + D-Glyceraldehyde 3-phosphate <=> D-Erythrose 4-phosphate + D-Xylulose 5-phosphate (R01067, EC 2.2.1.1). Catalysed by transketolase: tkt (MYM_0220).
Step 8: D-Erythrose 4-phosphate + Glycerone phosphate <=> Sedoheptulose 1,7-bisphosphate. Sedoheptulose 1,7-bisphosphate <=> Glycerone phosphate + D-Erythrose 4-phosphate (R01829, EC 4.1.2.13). Catalysed by fructose-bisphosphate aldolase, class II: fba.
Step 9: From the product of step 7: D-Erythrose 4-phosphate + D-Fructose 6-phosphate <=> Sedoheptulose 7-phosphate + D-Glyceraldehyde 3-phosphate. Reaction R08575. No gene is listed for this step.
Step 10: From the product of step 8: Sedoheptulose 1,7-bisphosphate <=> Sedoheptulose 7-phosphate. Reaction R01845. No gene is listed for this step.
Step 11: Sedoheptulose 7-phosphate + D-Glyceraldehyde 3-phosphate <=> D-Ribose 5-phosphate + D-Xylulose 5-phosphate (R01641, EC 2.2.1.1). Catalysed by transketolase: tkt.
Step 12: D-Ribose 5-phosphate <=> D-Ribulose 5-phosphate (R01056, EC 5.3.1.6). Catalysed by ribose 5-phosphate isomerase B: rpiB (MYM_0696).
Step 13: From the product of step 11: D-Xylulose 5-phosphate <=> D-Ribulose 5-phosphate. D-Ribulose 5-phosphate <=> D-Xylulose 5-phosphate (R01529, EC 5.1.3.1). Catalysed by ribulose-phosphate 3-epimerase: rpe (MYM_0438).
Step 14: D-Ribulose 5-phosphate <=> D-Ribulose 1,5-bisphosphate. Reaction R01523. No gene is listed for this step.

Deoxyribonucleotide biosynthesis, ADP/GDP/CDP/UDP => dATP/dGTP/dCTP/dUTP (module M00053, partly present)
Step 1: ADP <=> dADP. dADP + Thioredoxin disulfide + H2O <=> Thioredoxin + ADP (R02017, EC 1.17.4.1). Catalysed by ribonucleoside-diphosphate reductase alpha chain: nrdE (MYM_0722); ribonucleoside-diphosphate reductase beta chain: nrdF (MYM_0720).
Step 2: dADP <=> dATP. Reaction R01137. No gene is listed for this step.
Step 3: New starting compound: GDP <=> dGDP. dGDP + Thioredoxin disulfide + H2O <=> GDP + Thioredoxin (R02019, EC 1.17.4.1). Catalysed by ribonucleoside-diphosphate reductase alpha chain: nrdE; ribonucleoside-diphosphate reductase beta chain: nrdF.
Step 4: dGDP <=> dGTP. Reaction R01857. No gene is listed for this step.
Step 5: New starting compound: CDP <=> dCDP. dCDP + Thioredoxin disulfide + H2O <=> Thioredoxin + CDP (R02024, EC 1.17.4.1). Catalysed by ribonucleoside-diphosphate reductase alpha chain: nrdE; ribonucleoside-diphosphate reductase beta chain: nrdF.
Step 6: dCDP <=> dCTP. Reaction R02326. No gene is listed for this step.
Step 7: New starting compound: UDP <=> dUDP. dUDP + Thioredoxin disulfide + H2O <=> Thioredoxin + UDP (R02018, EC 1.17.4.1). Catalysed by ribonucleoside-diphosphate reductase alpha chain: nrdE; ribonucleoside-diphosphate reductase beta chain: nrdF.
Step 8: dUDP <=> dUTP. Reaction R02331. No gene is listed for this step.

Ascorbate degradation, ascorbate => D-xylulose-5P (module M00550, partly present)
Step 1: Ascorbate <=> L-Ascorbate 6-phosphate. Protein N(pi)-phospho-L-histidine + Ascorbate <=> Protein histidine + L-Ascorbate 6-phosphate (R07671, EC 2.7.1.194). Catalysed by ascorbate PTS system EIIA or EIIAB component: MYM_0482; ascorbate PTS system EIIB component: MYM_0483; ascorbate PTS system EIIC component: MYM_0484.
Step 2: L-Ascorbate 6-phosphate <=> 3-Dehydro-L-gulonate 6-phosphate. Reaction R07677. No gene is listed for this step.
Step 3: 3-Dehydro-L-gulonate 6-phosphate <=> L-Xylulose 5-phosphate. 3-Dehydro-L-gulonate 6-phosphate + H+ <=> L-Xylulose 5-phosphate + CO2 (R07125, EC 4.1.1.85). Catalysed by 3-dehydro-L-gulonate-6-phosphate decarboxylase: ulaD (MYM_0481).
Step 4: L-Xylulose 5-phosphate <=> L-Ribulose 5-phosphate. L-Ribulose 5-phosphate <=> L-Xylulose 5-phosphate (R03244, EC 5.1.3.22). Catalysed by L-ribulose-5-phosphate 3-epimerase: sgaU (MYM_0480).
Step 5: L-Ribulose 5-phosphate <=> D-Xylulose 5-phosphate (R05850, EC 5.1.3.4). Catalysed by L-ribulose-5-phosphate 4-epimerase: araD (MYM_0479).

Pyrimidine ribonucleotide biosynthesis, UMP => UDP/UTP,CDP/CTP (module M00052, partly present)
Step 1: UMP <=> UDP. ATP + UMP <=> ADP + UDP (R00158, EC 2.7.4.22). Catalysed by uridylate kinase: pyrH (MYM_0641).
Step 2: UDP <=> UTP. Reaction R00156. No gene is listed for this step.
Step 3: UTP <=> CTP. ATP + UTP + Ammonia <=> ADP + Orthophosphate + CTP (R00571, EC 6.3.4.2). Catalysed by CTP synthase: pyrG (MYM_0311). Alternatively: ATP + UTP + L-Glutamine + H2O <=> ADP + Orthophosphate + CTP + L-Glutamate (R00573, EC 6.3.4.2). Catalysed by CTP synthase: pyrG.
Step 4: CTP <=> CDP. Reaction R00570. No gene is listed for this step.

Pyrimidine deoxyribonucleotide biosynthesis, UDP => dTTP (module M00938, partly present)
Step 1: UDP <=> dUDP. Reaction R02018 (nrdE, nrdF), as in step 7 of module M00053.
Step 2: dUDP <=> dUTP. Reaction R02331. No gene is listed for this step.
Step 3: dUTP <=> dUMP. Reaction R02100. No gene is listed for this step.
Step 4: dUMP <=> dTMP. dUMP + 5,10-Methylenetetrahydrofolate <=> Dihydrofolate + dTMP (R02101, EC 2.1.1.45). Catalysed by thymidylate synthase: thyA (MYM_0719).
Step 5: dTMP <=> dTDP. ATP + dTMP <=> ADP + dTDP (R02094, EC 2.7.4.9). Catalysed by dTMP kinase: tmk (MYM_0106).
Step 6: dTDP <=> dTTP. Reaction R02093. No gene is listed for this step.

Methionine degradation (module M00035, partly present)
Step 1: L-Methionine <=> S-Adenosyl-L-methionine. Orthophosphate + Diphosphate + S-Adenosyl-L-methionine <=> ATP + L-Methionine + H2O (R00177, EC 2.5.1.6). Catalysed by S-adenosylmethionine synthetase: metK (MYM_0334).
Step 2: S-Adenosyl-L-methionine <=> S-Adenosyl-L-homocysteine. S-Adenosyl-L-methionine + DNA cytosine <=> S-Adenosyl-L-homocysteine + 5-Methylcytosine in DNA (R04858, EC 2.1.1.37). Catalysed by DNA (cytosine-5)-methyltransferase 1: dcm-1 (MYM_0037), dcm-2 (MYM_0076), dcm-3 (MYM_0386).
Step 3: S-Adenosyl-L-homocysteine <=> L-Homocysteine. Reaction R00192. No gene is listed for this step.
Step 4: L-Serine + L-Homocysteine <=> L-Cystathionine. Reaction R01290. No gene is listed for this step.

Further reactions
GTP <=> Formamidopyrimidine nucleoside triphosphate. GTP + H2O <=> Formamidopyrimidine nucleoside triphosphate (R00428, EC 3.5.4.16). Catalysed by GTP cyclohydrolase I: MYM_0422.
Formamidopyrimidine nucleoside triphosphate <=> 2,5-Diaminopyrimidine nucleoside triphosphate. Formamidopyrimidine nucleoside triphosphate + H2O <=> 2,5-Diaminopyrimidine nucleoside triphosphate + Formate (R05046, EC 3.5.4.16). Catalysed by GTP cyclohydrolase I: MYM_0422.
2,5-Diaminopyrimidine nucleoside triphosphate <=> 2,5-Diamino-6-(5'-triphosphoryl-3',4'-trihydroxy-2'-oxopentyl)-amino-4-oxopyrimidine (R05048, EC 3.5.4.16). Catalysed by GTP cyclohydrolase I: MYM_0422.
2,5-Diamino-6-(5'-triphosphoryl-3',4'-trihydroxy-2'-oxopentyl)-amino-4-oxopyrimidine <=> 7,8-Dihydroneopterin 3'-triphosphate. 7,8-Dihydroneopterin 3'-triphosphate + H2O <=> 2,5-Diamino-6-(5'-triphosphoryl-3',4'-trihydroxy-2'-oxopentyl)-amino-4-oxopyrimidine (R04639, EC 3.5.4.16). Catalysed by GTP cyclohydrolase I: MYM_0422.
Dihydrofolate <=> Tetrahydrofolate. Tetrahydrofolate + NAD+ <=> Dihydrofolate + NADH + H+ (R00936, EC 1.5.1.3). Catalysed by dihydrofolate reductase: folA (MYM_0063), dhfR (MYM_0718).
Dihydrofolate <=> Tetrahydrofolate. Tetrahydrofolate + NADP+ <=> Dihydrofolate + NADPH + H+ (R00939, EC 1.5.1.3). Catalysed by dihydrofolate reductase: folA, dhfR.
5'-Methylthioadenosine <=> 5-Methylthio-D-ribose. 5'-Methylthioadenosine + H2O <=> Adenine + 5-Methylthio-D-ribose (R01401, EC 3.2.2.9). Catalysed by adenosylhomocysteine nucleosidase: pfs (MYM_0287).
Glycine <=> L-Serine. 5,10-Methylenetetrahydrofolate + Glycine + H2O <=> Tetrahydrofolate + L-Serine (R00945, EC 2.1.2.1). Catalysed by glycine hydroxymethyltransferase: glyA (MYM_0168).
alpha-D-Glucose 6-phosphate <=> beta-D-Glucose 6-phosphate (R02739, EC 5.3.1.9). Catalysed by glucose-6-phosphate isomerase: pgi, MYM_0636.
L-Glutamate <=> L-Glutamyl-tRNA(Glu). tRNA(Glu) + L-Glutamate + ATP <=> L-Glutamyl-tRNA(Glu) + Diphosphate + AMP (R05578, EC 6.1.1.17, 6.1.1.24). Catalysed by glutamyl-tRNA synthetase: gltX (MYM_0258).
Glycine <=> Ammonia. Glycine + Tetrahydrofolate + NAD+ <=> 5,10-Methylenetetrahydrofolate + Ammonia + CO2 + NADH + H+ (R01221, EC 1.4.1.27). Catalysed by dihydrolipoyl dehydrogenase: MYM_0009, pdhD (MYM_0543).
Uridine <=> alpha-D-Ribose 1-phosphate. Uridine + Orthophosphate <=> Uracil + alpha-D-Ribose 1-phosphate (R01876, EC 2.4.2.2). Catalysed by pyrimidine-nucleoside phosphorylase: MYM_0609.
Guanosine <=> alpha-D-Ribose 1-phosphate. Guanosine + Orthophosphate <=> Guanine + alpha-D-Ribose 1-phosphate (R02147, EC 2.4.2.1). Catalysed by purine-nucleoside phosphorylase: deoD (MYM_0610).
5-Amino-6-(5'-phospho-D-ribitylamino)uracil <=> 5-Amino-6-(1-D-ribitylamino)uracil. 5-Amino-6-(5'-phospho-D-ribitylamino)uracil + H2O <=> 5-Amino-6-(1-D-ribitylamino)uracil + Orthophosphate (R07280, EC 3.1.3.104). Catalysed by 5-amino-6-(5-phospho-D-ribitylamino)uracil phosphatase: MYM_0285.
Riboflavin <=> FMN. ATP + Riboflavin <=> ADP + FMN (R00549, EC 2.7.1.26). Catalysed by riboflavin kinase / FMN adenylyltransferase: MYM_0571.
FMN <=> FAD. ATP + FMN <=> Diphosphate + FAD (R00161, EC 2.7.7.2). Catalysed by riboflavin kinase / FMN adenylyltransferase: MYM_0571.
Nicotinate D-ribonucleotide <=> Deamino-NAD+. ATP + Nicotinate D-ribonucleotide <=> Diphosphate + Deamino-NAD+ (R03005, EC 2.7.7.18). Catalysed by nicotinate-nucleotide adenylyltransferase: nadD (MYM_0286).
Deamino-NAD+ <=> NAD+. ATP + Deamino-NAD+ + Ammonia <=> AMP + Diphosphate + NAD+ (R00189, EC 6.3.1.5). Catalysed by NAD+ synthase: nadE (MYM_0538).
Enzyme N6-(dihydrolipoyl)lysine <=> Enzyme N6-(lipoyl)lysine. Enzyme N6-(dihydrolipoyl)lysine + NAD+ <=> Enzyme N6-(lipoyl)lysine + NADH + H+ (R07618, EC 1.8.1.4). Catalysed by dihydrolipoyl dehydrogenase: MYM_0009, pdhD.
D-Fructose 6-phosphate <=> D-Mannose 6-phosphate. D-Mannose 6-phosphate <=> D-Fructose 6-phosphate (R00772, EC 5.3.1.8). Catalysed by mannose-6-phosphate isomerase: MYM_0539.
Anthraniloyl-CoA <=> 2-Methylquinolin-4-ol. Anthraniloyl-CoA + 2 Malonyl-CoA <=> 2-Methylquinolin-4-ol + 3 CO2 + 3 CoA (R12049, EC 2.3.1.-). Catalysed by acyl carrier protein: acpP (MYM_0374).
Inosine <=> Hypoxanthine. Inosine + Orthophosphate <=> Hypoxanthine + alpha-D-Ribose 1-phosphate (R01863, EC 2.4.2.1). Catalysed by purine-nucleoside phosphorylase: deoD.
Thiamin monophosphate <=> Thiamine. Thiamin monophosphate + H2O <=> Thiamine + Orthophosphate (R02135, EC 3.1.3.100). Catalysed by ribosome biogenesis GTPase / thiamine phosphate phosphatase: rsgA (MYM_0439).
S-Adenosyl-L-homocysteine <=> S-Ribosyl-L-homocysteine. S-Adenosyl-L-homocysteine + H2O <=> S-Ribosyl-L-homocysteine + Adenine (R00194, EC 3.2.2.9). Catalysed by adenosylhomocysteine nucleosidase: pfs.
AMP <=> ADP. ATP + AMP <=> 2 ADP (R00127, EC 2.7.4.3). Catalysed by adenylate kinase: adk (MYM_0398).
GMP <=> GDP. ATP + GMP <=> ADP + GDP (R00332, EC 2.7.4.8). Catalysed by guanylate kinase: gmk (MYM_0441).
Dihydrolipoylprotein <=> Lipoylprotein. Dihydrolipoylprotein + NAD+ <=> Lipoylprotein + NADH + H+ (R03815, EC 1.8.1.4). Catalysed by dihydrolipoyl dehydrogenase: MYM_0009, pdhD.
1-Acyl-sn-glycerol 3-phosphate <=> Phosphatidate. Phosphatidate + CoA <=> 1-Acyl-sn-glycerol 3-phosphate + Acyl-CoA (R02241, EC 2.3.1.51). Catalysed by 1-acyl-sn-glycerol-3-phosphate acyltransferase: plsC (MYM_0431).
Phosphatidate <=> CDP-diacylglycerol. CTP + Phosphatidate <=> Diphosphate + CDP-diacylglycerol (R01799, EC 2.7.7.41). Catalysed by phosphatidate cytidylyltransferase: MYM_0639.
Starch <=> D-Glucose 1-phosphate. Starch + Orthophosphate <=> Amylose + D-Glucose 1-phosphate (R02111, EC 2.4.1.1). Catalysed by pullulanase: pulA (MYM_0196).
D-Ribose 5-phosphate <=> 5-Phospho-alpha-D-ribose 1-diphosphate. ATP + D-Ribose 5-phosphate <=> AMP + 5-Phospho-alpha-D-ribose 1-diphosphate (R01049, EC 2.7.6.1). Catalysed by ribose-phosphate pyrophosphokinase: prs (MYM_0119).
2-Oxoadipate <=> Glutaryl-CoA. 2-Oxoadipate + CoA + NAD+ <=> Glutaryl-CoA + CO2 + NADH + H+ (R01933, EC 1.2.1.-). Catalysed by dihydrolipoyl dehydrogenase: MYM_0009, pdhD.
Octanoic acid <=> [Lipoyl-carrier protein E2]-N6-octanoyl-L-lysine. ATP + Octanoic acid + Lipoyl-carrier protein E2 <=> [Lipoyl-carrier protein E2]-N6-octanoyl-L-lysine + AMP + Diphosphate (R12429, EC 6.3.1.20). Catalysed by lipoate---protein ligase: lplA (MYM_0100), lplA (MYM_0303).
CoA <=> Acyl-carrier protein. CoA + Apo-[acyl-carrier protein] <=> Adenosine 3',5'-bisphosphate + Acyl-carrier protein (R01625, EC 2.7.8.7). Catalysed by holo-[acyl-carrier protein] synthase: acpS (MYM_0430).
Propanoyl-CoA <=> Propanoyl phosphate. Propanoyl-CoA + Orthophosphate <=> Propanoyl phosphate + CoA (R00921, EC 2.3.1.8). Catalysed by phosphate acetyltransferase: pta.
Pyruvate <=> Acetyl-CoA. Pyruvate + CoA + NAD+ <=> Acetyl-CoA + CO2 + NADH + H+ (R00209, EC 1.2.1.104). Catalysed by pyruvate dehydrogenase E1 component subunit alpha: pdhA (MYM_0546); pyruvate dehydrogenase E1 component subunit beta: pdhB (MYM_0545); dihydrolipoyl dehydrogenase: MYM_0009, pdhD; pyruvate dehydrogenase E2 component (dihydrolipoyllysine-residue acetyltransferase): pdhC (MYM_0544).
Pyruvate <=> (S)-Lactate. (S)-Lactate + NAD+ <=> Pyruvate + NADH + H+ (R00703, EC 1.1.1.27). Catalysed by L-lactate dehydrogenase: ldh (MYM_0027), ldh (MYM_0454).
Phosphoenolpyruvate <=> Pyruvate. Nucleoside triphosphate + Pyruvate <=> NDP + Phosphoenolpyruvate (R02320, EC 2.7.1.40). Catalysed by pyruvate kinase: pyk.
2-Oxoglutarate <=> Succinyl-CoA. 2-Oxoglutarate + CoA + NAD+ <=> Succinyl-CoA + CO2 + NADH + H+ (R08549, EC 1.2.1.105). Catalysed by dihydrolipoyl dehydrogenase: MYM_0009, pdhD.
GDP <=> GTP. GTP + Pyruvate <=> GDP + Phosphoenolpyruvate (R00430, EC 2.7.1.40). Catalysed by pyruvate kinase: pyk.
Guanine <=> GMP. GMP + Diphosphate <=> Guanine + 5-Phospho-alpha-D-ribose 1-diphosphate (R01229, EC 2.4.2.8). Catalysed by hypoxanthine phosphoribosyltransferase: hpt (MYM_0109).
Xanthine <=> Xanthosine 5'-phosphate. Xanthosine 5'-phosphate + Diphosphate <=> Xanthine + 5-Phospho-alpha-D-ribose 1-diphosphate (R02142, EC 2.4.2.8). Catalysed by hypoxanthine phosphoribosyltransferase: hpt.
Xanthosine <=> Xanthine. Xanthosine + Orthophosphate <=> Xanthine + alpha-D-Ribose 1-phosphate (R02297, EC 2.4.2.1). Catalysed by purine-nucleoside phosphorylase: deoD.
Deoxyguanosine <=> Guanine. Deoxyguanosine + Orthophosphate <=> Guanine + 2-Deoxy-D-ribose 1-phosphate (R01969, EC 2.4.2.1). Catalysed by purine-nucleoside phosphorylase: deoD.
Dihydrofolate <=> Folate. Dihydrofolate + NAD+ <=> Folate + NADH + H+ (R02235, EC 1.5.1.3). Catalysed by dihydrofolate reductase: folA, dhfR.
Folate <=> Tetrahydrofolate. Tetrahydrofolate + 2 NAD+ <=> Folate + 2 NADH + 2 H+ (R00937, EC 1.5.1.3). Catalysed by dihydrofolate reductase: folA, dhfR.
Folate <=> Tetrahydrofolate. Tetrahydrofolate + 2 NADP+ <=> Folate + 2 NADPH + 2 H+ (R00940, EC 1.5.1.3). Catalysed by dihydrofolate reductase: folA, dhfR.
Dihydrofolate <=> Folate. Dihydrofolate + NADP+ <=> Folate + NADPH + H+ (R02236, EC 1.5.1.3). Catalysed by dihydrofolate reductase: folA, dhfR.
Adenosine <=> Adenine. Adenosine + Orthophosphate <=> Adenine + alpha-D-Ribose 1-phosphate (R01561, EC 2.4.2.1). Catalysed by purine-nucleoside phosphorylase: deoD.
AMP <=> Adenine. AMP + Diphosphate <=> Adenine + 5-Phospho-alpha-D-ribose 1-diphosphate (R00190, EC 2.4.2.7). Catalysed by adenine phosphoribosyltransferase: apt (MYM_0559).
dATP <=> dADP. dATP + Pyruvate <=> dADP + Phosphoenolpyruvate (R01138, EC 2.7.1.40). Catalysed by pyruvate kinase: pyk.
dADP <=> dAMP. ATP + dAMP <=> ADP + dADP (R01547, EC 2.7.4.3). Catalysed by adenylate kinase: adk.
Deoxyadenosine <=> Adenine. Deoxyadenosine + Orthophosphate <=> Adenine + 2-Deoxy-D-ribose 1-phosphate (R02557, EC 2.4.2.1). Catalysed by purine-nucleoside phosphorylase: deoD.
1-(5'-Phosphoribosyl)-5-amino-4-imidazolecarboxamide <=> 5-Amino-4-imidazolecarboxyamide. 1-(5'-Phosphoribosyl)-5-amino-4-imidazolecarboxamide + Diphosphate <=> 5-Amino-4-imidazolecarboxyamide + 5-Phospho-alpha-D-ribose 1-diphosphate (R04378, EC 2.4.2.7). Catalysed by adenine phosphoribosyltransferase: apt.
Hypoxanthine <=> Deoxyinosine. Deoxyinosine + Orthophosphate <=> Hypoxanthine + 2-Deoxy-D-ribose 1-phosphate (R02748, EC 2.4.2.1). Catalysed by purine-nucleoside phosphorylase: deoD.
IMP <=> Hypoxanthine. IMP + Diphosphate <=> Hypoxanthine + 5-Phospho-alpha-D-ribose 1-diphosphate (R01132, EC 2.4.2.8). Catalysed by hypoxanthine phosphoribosyltransferase: hpt.
D-Fructose 1-phosphate <=> Glycerone phosphate. D-Fructose 1-phosphate <=> Glycerone phosphate + D-Glyceraldehyde (R02568, EC 4.1.2.13). Catalysed by fructose-bisphosphate aldolase, class II: fba.
D-Fructose 1-phosphate <=> D-Fructose 1,6-bisphosphate. ATP + D-Fructose 1-phosphate <=> ADP + D-Fructose 1,6-bisphosphate (R13203, EC 2.7.1.56). Catalysed by 1-phosphofructokinase: pfkB (MYM_0540).
D-Fructose <=> D-Fructose 1-phosphate. Protein N(pi)-phospho-L-histidine + D-Fructose <=> Protein histidine + D-Fructose 1-phosphate (R03232, EC 2.7.1.202). Catalysed by fructose PTS system EIIBC or EIIC component: fruA (MYM_0356).
beta-D-Glucose <=> beta-D-Glucose 6-phosphate. ATP + beta-D-Glucose <=> ADP + beta-D-Glucose 6-phosphate (R01600, EC 2.7.1.2). Catalysed by glucokinase: MYM_0174.
alpha-D-Glucose <=> Dextrin. Dextrin + H2O <=> D-Glucose + Dextrin (R01791, EC 3.2.1.10). Catalysed by oligo-1,6-glucosidase: malL (MYM_0195).
Cytidine <=> Uridine. Cytidine + H2O <=> Uridine + Ammonia (R01878, EC 3.5.4.5). Catalysed by cytidine deaminase: cdd (MYM_0268).
Cytidine <=> Cytosine. Cytidine + Orthophosphate <=> Cytosine + alpha-D-Ribose 1-phosphate (R02296, EC 2.4.2.2). Catalysed by pyrimidine-nucleoside phosphorylase: MYM_0609.
CDP <=> CMP. ATP + CMP <=> ADP + CDP (R00512, EC 2.7.4.25). Catalysed by CMP/dCMP kinase: cmk (MYM_0071).
dUDP <=> dUMP. ATP + dUMP <=> ADP + dUDP (R02098, EC 2.7.4.9). Catalysed by dTMP kinase: tmk.
dUMP <=> dCMP. dCMP + H2O <=> dUMP + Ammonia (R01663, EC 3.5.4.12). Catalysed by dCMP deaminase: MYM_0613.
L-Serine <=> 5,10-Methylenetetrahydromethanopterin. L-Serine + 5,6,7,8-Tetrahydromethanopterin <=> 5,10-Methylenetetrahydromethanopterin + Glycine + H2O (R09099, EC 2.1.2.1). Catalysed by glycine hydroxymethyltransferase: glyA.
alpha-D-Ribose 1-phosphate <=> D-Ribose 5-phosphate (R01057, EC 5.4.2.7). Catalysed by phosphopentomutase: deoB (MYM_0272).
UMP <=> Uracil. UMP + Diphosphate <=> Uracil + 5-Phospho-alpha-D-ribose 1-diphosphate (R00966, EC 2.4.2.9). Catalysed by uracil phosphoribosyltransferase: upp (MYM_0607).
Thiamin diphosphate <=> Thiamin monophosphate. Thiamin diphosphate + H2O <=> Thiamin monophosphate + Orthophosphate (R00615, EC 3.6.1.-). Catalysed by ribosome biogenesis GTPase / thiamine phosphate phosphatase: rsgA.
Thiamin diphosphate <=> Thiamin triphosphate. Thiamin diphosphate + ADP <=> Thiamin triphosphate + AMP (R11319, EC 2.7.4.3). Catalysed by adenylate kinase: adk.
Sucrose <=> D-Glucose + D-Fructose. Sucrose + H2O <=> D-Fructose + D-Glucose (R00801, EC 3.2.1.10). Catalysed by oligo-1,6-glucosidase: malL.
Nicotinate D-ribonucleotide <=> Nicotinate. Nicotinate D-ribonucleotide + Diphosphate + ADP + Orthophosphate <=> Nicotinate + 5-Phospho-alpha-D-ribose 1-diphosphate + ATP + H2O + H+ (R01724, EC 6.3.4.21). Catalysed by nicotinate phosphoribosyltransferase: pncB (MYM_0245).
Nicotinate D-ribonucleoside <=> Nicotinate. Nicotinate D-ribonucleoside + Orthophosphate <=> Nicotinate + alpha-D-Ribose 1-phosphate + H+ (R02295, EC 2.4.2.1). Catalysed by purine-nucleoside phosphorylase: deoD.
dGDP <=> dGTP. dGTP + Pyruvate <=> dGDP + Phosphoenolpyruvate (R01858, EC 2.7.1.40). Catalysed by pyruvate kinase: pyk.
dGDP <=> dGMP. ATP + dGMP <=> ADP + dGDP (R02090, EC 2.7.4.8). Catalysed by guanylate kinase: gmk.
dCDP <=> dCMP. ATP + dCMP <=> ADP + dCDP (R01665, EC 2.7.4.25). Catalysed by CMP/dCMP kinase: cmk.
Thymine <=> Thymidine. Thymidine + Orthophosphate <=> Thymine + 2-Deoxy-D-ribose 1-phosphate (R01570, EC 2.4.2.2). Catalysed by pyrimidine-nucleoside phosphorylase: MYM_0609.
Thymidine <=> dTMP. ATP + Thymidine <=> ADP + dTMP (R01567, EC 2.7.1.21). Catalysed by thymidine kinase: tdk (MYM_0659).
Starch <=> Dextrin. Starch <=> Dextrin + Maltose (R02112, EC 3.2.1.1). Catalysed by alpha-amylase: MYM_0592.
Maltodextrin <=> Maltose. Maltodextrin + H2O <=> Maltose (R11262, EC 3.2.1.1). Catalysed by alpha-amylase: MYM_0592.
Tetrahydrobiopterin <=> 7,8-Dihydrobiopterin. Tetrahydrobiopterin + NADP+ <=> 7,8-Dihydrobiopterin + NADPH + H+ (R11765, EC 1.5.1.3). Catalysed by dihydrofolate reductase: folA, dhfR.
Propanoate <=> Propanoyl phosphate. ATP + Propanoate <=> ADP + Propanoyl phosphate (R01353, EC 2.7.2.1). Catalysed by acetate kinase: ackA.
D-Tagatose 6-phosphate <=> D-Tagatose 1,6-bisphosphate. D-Tagatose 6-phosphate + ATP <=> D-Tagatose 1,6-bisphosphate + ADP (R03236, EC 2.7.1.11). Catalysed by 6-phosphofructokinase 1: pfkA.
D-Tagatose 6-phosphate <=> D-Tagatose 1,6-bisphosphate. CTP + D-Tagatose 6-phosphate <=> CDP + D-Tagatose 1,6-bisphosphate (R03237, EC 2.7.1.11). Catalysed by 6-phosphofructokinase 1: pfkA.
D-Tagatose 6-phosphate <=> D-Tagatose 1,6-bisphosphate. UTP + D-Tagatose 6-phosphate <=> UDP + D-Tagatose 1,6-bisphosphate (R03238, EC 2.7.1.11). Catalysed by 6-phosphofructokinase 1: pfkA.
D-Tagatose 6-phosphate <=> D-Tagatose 1,6-bisphosphate. ITP + D-Tagatose 6-phosphate <=> IDP + D-Tagatose 1,6-bisphosphate (R03239, EC 2.7.1.11). Catalysed by 6-phosphofructokinase 1: pfkA.
3'-Phosphoadenylyl sulfate <=> Adenylyl sulfate. 3'-Phosphoadenylyl sulfate + H2O <=> Adenylyl sulfate + Orthophosphate (R00508, EC 3.1.3.7). Catalysed by bifunctional oligoribonuclease and PAP phosphatase NrnA: MYM_0006, MYM_0007.
sn-Glycerol 3-phosphate <=> Glycerone phosphate. sn-Glycerol 3-phosphate + NAD+ <=> Glycerone phosphate + NADH + H+ (R00842, EC 1.1.1.94). Catalysed by glycerol-3-phosphate dehydrogenase (NAD(P)+): gpsA (MYM_0236).
sn-Glycerol 3-phosphate <=> Glycerone phosphate. sn-Glycerol 3-phosphate + NADP+ <=> Glycerone phosphate + NADPH + H+ (R00844, EC 1.1.1.94). Catalysed by glycerol-3-phosphate dehydrogenase (NAD(P)+): gpsA.
sn-Glycerol 3-phosphate <=> Glycerone phosphate. sn-Glycerol 3-phosphate + FAD <=> Glycerone phosphate + FADH2 (R00848, EC 1.1.5.3). Catalysed by glycerol-3-phosphate dehydrogenase: glpD (MYM_0326).
sn-Glycerol 3-phosphate <=> 1-Acyl-sn-glycerol 3-phosphate. Acyl phosphate + sn-Glycerol 3-phosphate <=> 1-Acyl-sn-glycerol 3-phosphate + Orthophosphate (R12241, EC 2.3.1.275). Catalysed by acyl phosphate:glycerol-3-phosphate acyltransferase: plsY (MYM_0452).
CDP-diacylglycerol <=> Phosphatidylglycerophosphate. CDP-diacylglycerol + sn-Glycerol 3-phosphate <=> CMP + Phosphatidylglycerophosphate (R01801, EC 2.7.8.5). Catalysed by CDP-diacylglycerol---glycerol-3-phosphate 3-phosphatidyltransferase: pgsA (MYM_0296).
Cardiolipin <=> Phosphatidylglycerol. 2 Phosphatidylglycerol <=> Cardiolipin + Glycerol (R07390, EC 2.7.8.-). Catalysed by cardiolipin synthase A/B: cls (MYM_0381).
D-Glucose 6-phosphate <=> D-Glucose. ATP + D-Glucose <=> ADP + D-Glucose 6-phosphate (R00299, EC 2.7.1.2). Catalysed by glucokinase: MYM_0174.
D-Glucose 6-phosphate <=> D-Fructose 6-phosphate (R00771, EC 5.3.1.9). Catalysed by glucose-6-phosphate isomerase: pgi, MYM_0636.
Cys-Gly <=> Glycine + L-Cysteine. Cys-Gly + H2O <=> L-Cysteine + Glycine (R00899, EC 3.4.11.1). Catalysed by leucyl aminopeptidase: pepA (MYM_0034).
R-S-Cysteinylglycine <=> S-Substituted L-cysteine. R-S-Cysteinylglycine + H2O <=> S-Substituted L-cysteine + Glycine (R04951, EC 3.4.11.1). Catalysed by leucyl aminopeptidase: pepA.
L-Asparagine <=> L-Aspartate. ATP + L-Aspartate + Ammonia <=> AMP + Diphosphate + L-Asparagine (R00483, EC 6.3.1.1). Catalysed by aspartate--ammonia ligase: asnA (MYM_0129).
D-Mannitol 1-phosphate <=> D-Fructose 6-phosphate. D-Mannitol 1-phosphate + NAD+ <=> D-Fructose 6-phosphate + NADH + H+ (R00758, EC 1.1.1.17). Catalysed by mannitol-1-phosphate 5-dehydrogenase: mtlD (MYM_0182).
Nicotinamide-beta-riboside <=> Nicotinamide. Nicotinamide-beta-riboside + Orthophosphate <=> Nicotinamide + alpha-D-Ribose 1-phosphate (R02294, EC 2.4.2.1). Catalysed by purine-nucleoside phosphorylase: deoD.
Nicotinamide D-ribonucleotide <=> NAD+. ATP + Nicotinamide D-ribonucleotide <=> Diphosphate + NAD+ (R00137, EC 2.7.7.18). Catalysed by nicotinate-nucleotide adenylyltransferase: nadD.
Deoxycytidine <=> Deoxyuridine. Deoxycytidine + H2O <=> Deoxyuridine + Ammonia (R02485, EC 3.5.4.5). Catalysed by cytidine deaminase: cdd.
Deoxyuridine <=> dUMP. ATP + Deoxyuridine <=> ADP + dUMP (R02099, EC 2.7.1.21). Catalysed by thymidine kinase: tdk.
Deoxyuridine <=> Uracil. Deoxyuridine + Orthophosphate <=> Uracil + 2-Deoxy-D-ribose 1-phosphate (R02484, EC 2.4.2.2, 2.4.2.1). Catalysed by pyrimidine-nucleoside phosphorylase: MYM_0609; purine-nucleoside phosphorylase: deoD.
Mannitol <=> D-Mannitol 1-phosphate. Protein N(pi)-phospho-L-histidine + Mannitol <=> Protein histidine + D-Mannitol 1-phosphate (R02704, EC 2.7.1.197). Catalysed by mannitol PTS system EIIA component: mtlF (MYM_0181).
beta-D-Fructose 6-phosphate <=> alpha-D-Glucose 6-phosphate. alpha-D-Glucose 6-phosphate <=> beta-D-Fructose 6-phosphate (R02740, EC 5.3.1.9). Catalysed by glucose-6-phosphate isomerase: pgi, MYM_0636.
2-Deoxy-D-ribose 1-phosphate <=> 2-Deoxy-D-ribose 5-phosphate (R02749, EC 5.4.2.7). Catalysed by phosphopentomutase: deoB.
2-Deoxy-D-ribose 5-phosphate <=> D-Glyceraldehyde 3-phosphate. 2-Deoxy-D-ribose 5-phosphate <=> D-Glyceraldehyde 3-phosphate + Acetaldehyde (R01066, EC 4.1.2.4). Catalysed by deoxyribose-phosphate aldolase: deoC (MYM_0608).
3-Mercaptolactate <=> Mercaptopyruvate. 3-Mercaptolactate + NAD+ <=> Mercaptopyruvate + NADH + H+ (R03104, EC 1.1.1.27). Catalysed by L-lactate dehydrogenase: ldh.
2',3'-Cyclic AMP <=> 3'-AMP. 2',3'-Cyclic AMP + H2O <=> 3'-AMP (R03537, EC 3.1.4.16). Catalysed by 2',3'-cyclic-nucleotide 2'-phosphodiesterase: MYM_0339.
2',3'-Cyclic UMP <=> 3'-UMP. 2',3'-Cyclic UMP + H2O <=> 3'-UMP (R03538, EC 3.1.4.16). Catalysed by 2',3'-cyclic-nucleotide 2'-phosphodiesterase: MYM_0339.
D-Allose 6-phosphate <=> D-Allulose 6-phosphate (R09030, EC 5.3.1.6). Catalysed by ribose 5-phosphate isomerase B: rpiB.
L-Selenocysteine <=> L-Alanine + Hydrogen selenide. L-Selenocysteine + Reduced acceptor <=> Hydrogen selenide + L-Alanine + Acceptor (R03599, EC 4.4.1.16). Catalysed by cysteine desulfurase / selenocysteine lyase: MYM_0276.
Glutaminyl-tRNA <=> L-Glutamyl-tRNA(Gln). Glutaminyl-tRNA + L-Glutamate + Orthophosphate + ADP <=> L-Glutamyl-tRNA(Gln) + L-Glutamine + ATP + H2O (R03905, EC 6.3.5.7). Catalysed by aspartyl-tRNA(Asn)/glutamyl-tRNA(Gln) amidotransferase subunit A: gatA (MYM_0617); aspartyl-tRNA(Asn)/glutamyl-tRNA(Gln) amidotransferase subunit B: gatB (MYM_0618).
L-Glutamyl-tRNA(Gln) <=> L-Glutamate. ATP + L-Glutamate + tRNA(Gln) <=> AMP + Diphosphate + L-Glutamyl-tRNA(Gln) (R03651, EC 6.1.1.24). Catalysed by nondiscriminating glutamyl-tRNA synthetase: gltX.
2',3'-Cyclic CMP <=> 3'-CMP. 2',3'-Cyclic CMP + H2O <=> 3'-CMP (R03929, EC 3.1.4.16). Catalysed by 2',3'-cyclic-nucleotide 2'-phosphodiesterase: MYM_0339.
L-Selenomethionine <=> Selenomethionyl-tRNA(Met). ATP + L-Selenomethionine + tRNA(Met) <=> AMP + Diphosphate + Selenomethionyl-tRNA(Met) (R04773, EC 6.1.1.10). Catalysed by methionyl-tRNA synthetase: metG (MYM_0247).
2',3'-Cyclic GMP <=> Guanosine 3'-phosphate. 2',3'-Cyclic GMP + H2O <=> Guanosine 3'-phosphate (R05135, EC 3.1.4.16). Catalysed by 2',3'-cyclic-nucleotide 2'-phosphodiesterase: MYM_0339.
(R)-Lipoate <=> Lipoyl-AMP. ATP + (R)-Lipoate <=> Diphosphate + Lipoyl-AMP (R07770, EC 6.3.1.20). Catalysed by lipoate---protein ligase: lplA.
(R)-Lipoate <=> Enzyme N6-(lipoyl)lysine. ATP + (R)-Lipoate + [Lipoyl-carrier protein]-L-lysine <=> Protein N6-(lipoyl)lysine + AMP + Diphosphate (R11143, EC 6.3.1.20). Catalysed by lipoate---protein ligase: lplA.
Isomaltose <=> D-Glucose. Isomaltose + H2O <=> alpha-D-Glucose + D-Glucose (R01718, EC 3.2.1.10). Catalysed by oligo-1,6-glucosidase: malL.
Acyl-[acyl-carrier protein] <=> Acyl phosphate. Acyl-[acyl-carrier protein] + Orthophosphate <=> Acyl phosphate + Acyl-carrier protein (R12240, EC 2.3.1.274). Catalysed by phosphate acyltransferase: plsX (MYM_0525).
(R)-Lipoate <=> Lipoylprotein. ATP + (R)-Lipoate + Glycine cleavage system H <=> Lipoylprotein + AMP + Diphosphate (R12433, EC 6.3.1.20). Catalysed by lipoate---protein ligase: lplA.
Dihydrolipoate <=> Dihydrolipoyl-AMP. ATP + Dihydrolipoate <=> Dihydrolipoyl-AMP + Diphosphate (R12434). Catalysed by lipoate---protein ligase: lplA.

Other genes on the map
atpB (MYM_0371): ATP synthase F0, A subunit [K02108]
atpF (MYM_0369): ATP synthase F0, B subunit [K02109]
atpE (MYM_0370): ATP synthase F0, C subunit [K02110]
atpA-1 (MYM_0367): ATP synthase F1, alpha subunit-1 [K02111; EC 7.1.2.2, 7.2.2.1]
atpA-2 (MYM_0710): ATP synthase F1 subunit alpha-2 [K02111; EC 7.1.2.2, 7.2.2.1]
atpD-1 (MYM_0365): ATP synthase F1, beta subunit-1 [K02112; EC 7.1.2.2, 7.2.2.1]
atpD-2 (MYM_0709): ATP synthase F1, beta subunit-2 [K02112; EC 7.1.2.2, 7.2.2.1]
atpH (MYM_0368): ATP synthase F1, delta subunit [K02113]
atpC (MYM_0364): ATP synthase F1, epsilon subunit [K02114]
atpG (MYM_0366): ATP synthase F1, gamma subunit [K02115]
nagB (MYM_0620): glucosamine-6-phosphate deaminase [K02564; EC 3.5.99.6]

Modules complete in this genome
Glycolysis, core module involving three-carbon compounds (M00002)
PRPP biosynthesis, ribose-5P => PRPP (M00005)
Glycolysis (Embden-Meyerhof pathway), glucose => pyruvate (M00001)
F-type ATPase, prokaryotes and chloroplasts (M00157)
Phosphate acetyltransferase-acetate kinase pathway, acetyl-CoA => acetate (M00579)
Pyruvate oxidation, pyruvate => acetyl-CoA (M00307)
